Ascorbate and aldarate metabolism in Escherichia coli DEC1C
Subsystem of AGORA2 Escherichia coli DEC1C, a genome-scale metabolic model of Escherichia coli DEC1C, version 2.01. It holds 8 reactions and 12 genes.

1. 2-Dehydro-3-deoxy-L-arabinonate hydro-lyase, EC 4.2.1.43
   2-Dehydro-3-deoxy-L-pentonate => 2,5-Dioxopentanoate + Water  (cytosol)
   Genes: BC57_RS12650 or BC57_RS12715 or WP_000048190.1 or WP_024168705.1
   MetaNetX MNXR7131

2. L-ascorbate 6-phosphate lactonase, EC 3.1.1.-
   L-ascorbate-6-phosphate + Water => 3-keto-L-gulonate-6-phosphate + proton  (cytosol)
   Genes: BC57_RS00825
   MetaNetX MNXR68413

3. galactarate dehydratase, EC 4.2.1.42
   D-Galactarate => 5-Dehydro-4-deoxy-D-glucarate + Water  (cytosol)
   Genes: BC57_RS06700 or (WP_001226620.1 or BC57_RS03300)
   MetaNetX MNXR2498

4. 5-dehydro-4-deoxyglucarate aldolase, EC 4.1.2.20
   5-Dehydro-4-deoxy-D-glucarate => 2-Hydroxy-3-oxopropanoate + Pyruvate  (cytosol)
   Genes: BC57_RS06710
   MetaNetX MNXR2674

5. 2-dehydro-3-deoxyglucarate aldolase (EC 4.1.2.20)
   2-Hydroxy-3-oxopropanoate + Pyruvate <=> 2-Dehydro-3-deoxy-D-glucarate  (cytosol)
   Genes: BC57_RS06710
   MetaNetX MNXR6097

6. glucarate dehydratase, EC 4.2.1.40
   D-glucarate(2-) => 5-Dehydro-4-deoxy-D-glucarate + Water  (cytosol)
   Genes: WP_000098244.1 or BC57_RS09385
   MetaNetX MNXR2675

7. D-glucarate hydro-lyase, EC 4.2.1.40
   D-glucarate(2-) => 2-Dehydro-3-deoxy-D-glucarate + Water  (cytosol)
   Genes: BC57_RS09385 or WP_000098244.1
   MetaNetX MNXR17798

8. L-Gulono-1,4-lactone lactonohydrolase
   L-gulono-1,4-lactone + Water <=> L-gulonate + proton  (cytosol)
   Genes: WP_000635534.1

Genes: BC57_RS12650, BC57_RS12715, WP_000048190.1, WP_024168705.1, BC57_RS06710, BC57_RS00825, BC57_RS06700, WP_001226620.1, BC57_RS03300, WP_000098244.1, BC57_RS09385, WP_000635534.1